Glycerolipid metabolism in an organism or community that the file does not name
Subsystem of Automatically generated from KEGG database (sysbiomics/Limosilactobacillus_reuteri_KUB_AC5-GSMM), a genome-scale metabolic model of an organism or community that the file does not name. It holds 14 reactions and 14 genes.

1. UTP:alpha-D-glucose-1-phosphate uridylyltransferase (R00289), EC 2.7.7.9, 2.7.7.64
   UTP + D-Glucose 1-phosphate <=> Diphosphate + UDP-glucose  (system)
   Genes: LAR_0361
   Note: Included by getKEGGModelForOrganism (without HMMs)

2. UDP-alpha-D-glucose:1,2-diacyl-sn-glycerol 3-beta-D-glucosyltransferase (R02689), EC 2.4.1.315, 2.4.1.336
   UDP-glucose + 1,2-Diacyl-sn-glycerol <=> UDP + 3-D-Glucosyl-1,2-diacylglycerol  (system)
   Genes: LAR_0300
   Note: Included by getKEGGModelForOrganism (without HMMs)

3. UDP-alpha-D-glucose:1,2-diacyl-sn-glycerol 3-alpha-D-glucosyltransferase (R10850), EC 2.4.1.337
   UDP-glucose + 1,2-Diacyl-sn-glycerol <=> UDP + 1,2-Diacyl-3-alpha-D-glucosyl-sn-glycerol  (system)
   Genes: LAR_1254
   Note: Included by getKEGGModelForOrganism (without HMMs)

4. ATP:glycerol 3-phosphotransferase (R00847), EC 2.7.1.30
   ATP + Glycerol <=> ADP + sn-Glycerol 3-phosphate  (system)
   Genes: LAR_1012
   Note: Included by getKEGGModelForOrganism (without HMMs)

5. acyl phosphoate:sn-glycerol 3-phosphate acyltransferase (R12241), EC 2.3.1.275
   sn-Glycerol 3-phosphate + Acyl phosphate <=> Orthophosphate + 1-Acyl-sn-glycerol 3-phosphate  (system)
   Genes: LAR_0751
   Note: Included by getKEGGModelForOrganism (without HMMs)

6. acyl-CoA:1-acyl-sn-glycerol-3-phosphate 2-O-acyltransferase (R02241), EC 2.3.1.51
   CoA + Phosphatidate <=> Acyl-CoA + 1-Acyl-sn-glycerol 3-phosphate  (system)
   Genes: LAR_0653
   Note: Included by getKEGGModelForOrganism (without HMMs)

7. glycerol:NAD+ 2-oxidoreductase (R01034), EC 1.1.1.6
   NAD+ + Glycerol <=> NADH + H+ + Glycerone  (system)
   Genes: LAR_1724
   Note: Included by getKEGGModelForOrganism (without HMMs)

8. propane-1,3-diol:NAD+ 1-oxidoreductase (R03119), EC 1.1.1.202
   NADH + H+ + 3-Hydroxypropanal => NAD+ + Propane-1,3-diol  (system)
   Genes: LAR_0029
   Note: Included by getKEGGModelForOrganism (without HMMs)

9. Digalactosyl-diacylglycerol galactohydrolase (R04470), EC 3.2.1.22
   H2O + Digalactosyl-diacylglycerol => D-Galactose + 1,2-Diacyl-3-beta-D-galactosyl-sn-glycerol  (system)
   Genes: LAR_0857
   Note: Included by getKEGGModelForOrganism (without HMMs)

10. Phosphatidylglycerol:membrane-derived-oligosaccharide-D-glucose glycerophosphotransferase (R05081), EC 2.7.8.20
   Phosphatidylglycerol + Diglucosyldiacylglycerol <=> 1,2-Diacyl-sn-glycerol + Glycerophosphoglycoglycerolipid  (system)
   Genes: LAR_1513 or LAR_1723
   Note: Included by getKEGGModelForOrganism (without HMMs)

11. ATP:1,2-diacylglycerol 3-phosphotransferase (R02240), EC 2.7.1.107
   ATP + 1,2-Diacyl-sn-glycerol <=> ADP + Phosphatidate  (system)
   Genes: LAR_1350
   Note: Included by getKEGGModelForOrganism (without HMMs)

12. phosphatidylglycerol:Glc-alpha1->2Glc-alpha1->3acyl2Gro glycerophosphotransferase (R10849), EC 2.7.8.20
   Phosphatidylglycerol + alpha-Kojibiosyldiacylglycerol <=> 1,2-Diacyl-sn-glycerol + Glycerophosphoglycoglycerolipid (C20897)  (system)
   Genes: LAR_1513 or LAR_1723
   Note: Included by getKEGGModelForOrganism (without HMMs)

13. ATP:(R)-glycerate 2-phosphotransferase (R08572), EC 2.7.1.165
   ATP + D-Glycerate <=> ADP + 2-Phospho-D-glycerate  (system)
   Genes: LAR_0601
   Note: Included by getKEGGModelForOrganism (without HMMs)

14. acyl-[acyl-carrier protein]:phosphate acyltransferase (R12240), EC 2.3.1.274
   Orthophosphate + Acyl-[acyl-carrier protein] <=> Acyl-carrier protein + Acyl phosphate  (system)
   Genes: LAR_1094
   Note: Included by getKEGGModelForOrganism (without HMMs)

Genes: LAR_0361, LAR_1012, LAR_1724, LAR_1350, LAR_0653, LAR_0300, LAR_0029, LAR_0857, LAR_1513, LAR_1723, LAR_0601, LAR_1254, LAR_1094, LAR_0751